One subsystem of Oscillatoria-nigro-viridis (paromita98/RECONSTRUCTION-OF-GENOME-SCALE-METABOLIC-MODEL), a genome-scale metabolic model of an organism or community that the file does not name: 82 reactions and 6 genes.

1. Butanoate:CoA ligase (AMP-forming), EC 6.2.1.3
   ATP + CoA + Butyrate => PPi + H+ + AMP + Butyryl-CoA  (cytosol)

2. Palmitate:CoA ligase (AMP-forming), EC 6.2.1.3
   ATP + CoA + Palmitate => PPi + H+ + AMP + Palmitoyl-CoA  (cytosol)

3. FACOAL140(ISO), EC 6.2.1.3
   ATP + CoA + fa1 => PPi + AMP + fa1coa  (cytosol)

4. FACOAL150(anteiso), EC 6.2.1.3
   ATP + CoA + fa4 => PPi + AMP + fa4coa  (cytosol)

5. FACOAL150(ISO), EC 6.2.1.3
   ATP + CoA + fa3 => PPi + AMP + fa3coa  (cytosol)

6. FACOAL160(ISO), EC 6.2.1.3
   ATP + CoA + fa6 => PPi + AMP + fa6coa  (cytosol)

7. FACOAL170(anteiso), EC 6.2.1.3
   ATP + CoA + fa12 => PPi + AMP + fa12coa  (cytosol)

8. FACOAL170(ISO), EC 6.2.1.3
   ATP + CoA + fa11 => PPi + AMP + fa11coa  (cytosol)

9. (3R)-3-Hydroxybutanoyl-[acyl-carrier-protein] hydro-lyase, EC 4.2.1.59, 4.2.1.58, 4.2.1.60, 4.2.1.61
   (R)-3-Hydroxybutanoyl-[acyl-carrier protein] => H2O + But-2-enoyl-[acyl-carrier protein]  (cytosol)

10. 3-hydroxyacyl-[acyl-carrier-protein] dehydratase (n-C4:0), EC 4.2.1.59, 4.2.1.58, 4.2.1.60, 4.2.1.61
   (R)-3-Hydroxyacyl-[acyl-carrier protein] <=> H2O + But-2-enoyl-[acyl-carrier protein]  (cytosol)

11. (3R)-3-Hydroxybutanoyl-[acyl-carrier-protein] hydro-lyase, EC 2.3.1.86
   D-3-Hydroxyhexanoyl-[acp] <=> H2O + (2E)-Hexenoyl-[acp]  (cytosol)

12. (3R)-3-Hydroxypalmitoyl-[acyl-carrier-protein] hydro-lyase, EC 2.3.1.86
   R-3-hydroxypalmitoyl-acyl-carrierprotein- <=> H2O + (2E)-Hexadecenoyl-[acp]  (cytosol)

13. (3R)-3-Hydroxybutanoyl-[acyl-carrier-protein] hydro-lyase, EC 2.3.1.86
   (R)-3-Hydroxyoctanoyl-[acyl-carrier protein] => H2O + (2E)-Octenoyl-[acp]  (cytosol)

14. (3R)-3-Hydroxypalmitoyl-[acyl-carrier-protein] hydro-lyase, EC 2.3.1.86
   HMA <=> H2O + (2E)-Tetradecenoyl-[acp]  (cytosol)

15. (3R)-3-Hydroxypalmitoyl-[acyl-carrier-protein]:NADP+ oxidoreductase, EC 1.1.1.100
   NADP + R-3-hydroxypalmitoyl-acyl-carrierprotein- <=> H+ + NADPH + 3-oxohexadecanoyl-acp  (cytosol)
   Genes: NC_019729_1_5991092_5991823

16. (3R)-3-Hydroxyhexanoyl-[acyl-carrier-protein]:NADP+ oxidoreductase, EC 1.1.1.100
   NADP + D-3-Hydroxyhexanoyl-[acp] <=> H+ + NADPH + 3-Oxohexanoyl-[acp]  (cytosol)
   Genes: NC_019729_1_5991092_5991823

17. (3R)-3-Hydroxybutanoyl-[acyl-carrier protein]:NADP+ oxidoreductase, EC 1.1.1.100
   NADP + (R)-3-Hydroxybutanoyl-[acyl-carrier protein] <=> H+ + NADPH + Acetoacetyl-ACP  (cytosol)
   Genes: NC_019729_1_5991092_5991823

18. (3R)-3-Hydroxydodecanoyl-[acyl-carrier-protein]:NADP+ oxidoreductase, EC 1.1.1.100
   NADP + D-3-Hydroxydodecanoyl-[acp] <=> H+ + NADPH + 3-oxododecanoyl-acp  (cytosol)
   Genes: NC_019729_1_5991092_5991823

19. (3R)-3-Hydroxyoctanoyl-[acyl-carrier-protein]:NADP+ oxidoreductase, EC 1.1.1.100
   NADP + (R)-3-Hydroxyoctanoyl-[acyl-carrier protein] <=> H+ + NADPH + 3-oxooctanoyl-acp  (cytosol)
   Genes: NC_019729_1_5991092_5991823

20. (3R)-3-Hydroxytetradecanoyl-[acyl-carrier-protein]:NADP+ oxidoreductase, EC 1.1.1.100
   NADP + HMA <=> H+ + NADPH + 3-oxotetradecanoyl-acp  (cytosol)
   Genes: NC_019729_1_5991092_5991823

21. Octanoyl-[acyl-carrier protein]:malonyl-[acyl-carrier-protein] C-acyltransferase (decarboxylating), EC 2.3.1.179, 2.3.1.41
   H+ + Octanoyl-ACP + Malonyl-acyl-carrierprotein- => CO2 + 3-oxodecanoyl-acp + ACP  (cytosol)
   Genes: NC_019729_1_1586408_1585446 or NC_019729_1_2585657_2584425

22. (3R)-3-Hydroxydecanoyl-[acyl-carrier-protein]:NADP+ oxidoreductase, EC 1.1.1.100
   H+ + NADPH + 3-oxodecanoyl-acp => NADP + (R)-3-Hydroxydecanoyl-[acyl-carrier protein]  (cytosol)
   Genes: NC_019729_1_5991092_5991823

23. (3R)-3-Hydroxybutanoyl-[acyl-carrier-protein] hydro-lyase, EC 2.3.1.86
   (R)-3-Hydroxydecanoyl-[acyl-carrier protein] <=> H2O + (2E)-Decenoyl-[acp]  (cytosol)

24. Tetradecanoyl-[acyl-carrier protein]:malonyl-[acyl-carrier-protein] C-acyltransferase (decarboxylating), EC 2.3.1.179, 2.3.1.41
   H+ + Myristoyl-ACP + Malonyl-acyl-carrierprotein- => CO2 + 3-oxohexadecanoyl-acp + ACP  (cytosol)
   Genes: NC_019729_1_1586408_1585446 or NC_019729_1_2585657_2584425

25. dodecanoyl-[acyl-carrier-protein]:malonyl-[acyl-carrier-protein] C-acyltransferase (decarboxylating), EC 2.3.1.179, 2.3.1.41
   H+ + Dodecanoyl-ACP + Malonyl-acyl-carrierprotein- => CO2 + 3-oxotetradecanoyl-acp + ACP  (cytosol)
   Genes: NC_019729_1_1586408_1585446 or NC_019729_1_2585657_2584425

26. butyryl-[acyl-carrier protein]:malonyl-[acyl-carrier-protein] C-acyltransferase (decarboxylating), EC 2.3.1.179, 2.3.1.41
   H+ + Butyryl-ACP + Malonyl-acyl-carrierprotein- => CO2 + 3-Oxohexanoyl-[acp] + ACP  (cytosol)
   Genes: NC_019729_1_1586408_1585446 or NC_019729_1_2585657_2584425

27. Decanoyl-[acyl-carrier protein]:malonyl-[acyl-carrier-protein] C-acyltransferase (decarboxylating), EC 2.3.1.179, 2.3.1.41
   H+ + Decanoyl-ACP + Malonyl-acyl-carrierprotein- => CO2 + 3-oxododecanoyl-acp + ACP  (cytosol)
   Genes: NC_019729_1_1586408_1585446 or NC_019729_1_2585657_2584425

28. hexanoyl-[acyl-carrier protein]:malonyl-[acyl-carrier-protein] C-acyltransferase (decarboxylating), EC 2.3.1.179, 2.3.1.41
   H+ + Hexanoyl-ACP + Malonyl-acyl-carrierprotein- => CO2 + 3-oxooctanoyl-acp + ACP  (cytosol)
   Genes: NC_019729_1_1586408_1585446 or NC_019729_1_2585657_2584425

29. Dodecanoyl-[acyl-carrier-protein] hydrolase, EC 3.1.2.21
   H2O + Dodecanoyl-ACP => H+ + ACP + ddca  (cytosol)
   Genes: NC_019729_1_3265960_3268197 or NC_019729_1_4676274_4674046 or NC_019763_1_259536_257080

30. acyl-coenzyme A ligase, EC 6.2.1.3
   ATP + CoA + ddca => PPi + H+ + AMP + Lauroyl-CoA  (cytosol)

31. (3R)-3-Hydroxypalmitoyl-[acyl-carrier protein] hydro-lyase, EC 4.2.1.59, 4.2.1.58, 4.2.1.60, 4.2.1.61
   R-3-hydroxypalmitoyl-acyl-carrierprotein- <=> H2O + 2-Hexadecenoyl-[acyl-carrier protein]  (cytosol)

32. 3-oxoacyl-[acyl-carrier-protein] synthase (n-C12:1), EC 2.3.1.179, 2.3.1.41
   H+ + Malonyl-acyl-carrierprotein- + cis-dec-3-enoyl-[acyl-carrier protein] => CO2 + ACP + 3-oxo-cis-dodec-5-enoyl-[acyl-carrier protein]  (cytosol)
   Genes: NC_019729_1_2585657_2584425

33. 3-oxoacyl-[acyl-carrier-protein] reductase (n-C12:1), EC 1.1.1.100
   H+ + NADPH + 3-oxo-cis-dodec-5-enoyl-[acyl-carrier protein] <=> NADP + (R)-3-hydroxy-cis-dodec-5-enoyl-[acyl-carrier protein]  (cytosol)
   Genes: NC_019729_1_5991092_5991823

34. 3-hydroxyacyl-[acyl-carrier-protein] dehydratase (n-C12:1), EC 4.2.1.59, 4.2.1.58, 4.2.1.60, 4.2.1.61
   (R)-3-hydroxy-cis-dodec-5-enoyl-[acyl-carrier protein] => H2O + trans-3-cis-5-dodecenoyl-[acyl-carrier protein]  (cytosol)

35. 3-oxoacyl-[acyl-carrier-protein] synthase (n-C14:1), EC 2.3.1.179, 2.3.1.41
   H+ + Malonyl-acyl-carrierprotein- + cis-dodec-5-enoyl-[acyl-carrier protein] => CO2 + ACP + 3-oxo-cis-myristol-7-eoyl-[acyl-carrier protein]  (cytosol)
   Genes: NC_019729_1_2585657_2584425

36. 3-oxoacyl-[acyl-carrier-protein] reductase (n-C14:1), EC 1.1.1.100
   H+ + NADPH + 3-oxo-cis-myristol-7-eoyl-[acyl-carrier protein] <=> NADP + (R)-3-hydroxy-cis-myristol-7-eoyl-[acyl-carrier protein]  (cytosol)
   Genes: NC_019729_1_5991092_5991823

37. 3-hydroxyacyl-[acyl-carrier-protein] dehydratase (n-C14:1), EC 4.2.1.59, 4.2.1.58, 4.2.1.60, 4.2.1.61
   (R)-3-hydroxy-cis-myristol-7-eoyl-[acyl-carrier protein] => H2O + trans-3-cis-7-myristoleoyl-[acyl-carrier protein]  (cytosol)

38. 3-oxoacyl-[acyl-carrier-protein] synthase (n-C16:1), EC 2.3.1.179, 2.3.1.41
   H+ + Malonyl-acyl-carrierprotein- + Tetradecenoyl-ACP => CO2 + ACP + 3-oxo-cis-palm-9-eoyl-[acyl-carrier protein]  (cytosol)
   Genes: NC_019729_1_2585657_2584425

39. 3-oxoacyl-[acyl-carrier-protein] reductase (n-C16:1), EC 1.1.1.100
   H+ + NADPH + 3-oxo-cis-palm-9-eoyl-[acyl-carrier protein] <=> NADP + (R)-3-hydroxy-cis-palm-9-eoyl-[acyl-carrier protein]  (cytosol)
   Genes: NC_019729_1_5991092_5991823

40. 3-hydroxyacyl-[acyl-carrier-protein] dehydratase (n-C16:1), EC 4.2.1.59, 4.2.1.58, 4.2.1.60, 4.2.1.61
   (R)-3-hydroxy-cis-palm-9-eoyl-[acyl-carrier protein] => H2O + trans-3-cis-9-palmitoleoyl-[acyl-carrier protein]  (cytosol)

41. 3-oxoacyl-[acyl-carrier-protein] synthase (n-C18:0), EC 2.3.1.179, 2.3.1.41
   H+ + Malonyl-acyl-carrierprotein- + Palmitoyl-ACP => CO2 + ACP + 3-Oxooctadecanoyl-[acyl-carrier protein]  (cytosol)
   Genes: NC_019729_1_2585657_2584425

42. 3-oxoacyl-[acyl-carrier-protein] reductase (n-C18:0), EC 1.1.1.100
   H+ + NADPH + 3-Oxooctadecanoyl-[acyl-carrier protein] <=> NADP + R-3-Hydroxyoctadecanoyl-acyl-carrierprotein-  (cytosol)
   Genes: NC_019729_1_5991092_5991823

43. 3-hydroxyacyl-[acyl-carrier-protein] dehydratase (n-C18:0), EC 4.2.1.59, 4.2.1.58, 4.2.1.60, 4.2.1.61
   R-3-Hydroxyoctadecanoyl-acyl-carrierprotein- => H2O + trans-octadec-2-enoyl-[acyl-carrier protein]  (cytosol)

44. 3-oxoacyl-[acyl-carrier-protein] synthase (n-C18:1), EC 2.3.1.179, 2.3.1.41
   H+ + Malonyl-acyl-carrierprotein- + Hexadecenoyl-ACP => CO2 + ACP + 3-oxo-cis-vacc-11-enoyl-[acyl-carrier protein]  (cytosol)
   Genes: NC_019729_1_2585657_2584425

45. 3-oxoacyl-[acyl-carrier-protein] reductase (n-C18:1), EC 1.1.1.100
   H+ + NADPH + 3-oxo-cis-vacc-11-enoyl-[acyl-carrier protein] <=> NADP + (R)-3-hydroxy-cis-vacc-11-enoyl-[acyl-carrier protein]  (cytosol)
   Genes: NC_019729_1_5991092_5991823

46. 3-hydroxyacyl-[acyl-carrier-protein] dehydratase (n-C18:1), EC 4.2.1.59, 4.2.1.58, 4.2.1.60, 4.2.1.61
   (R)-3-hydroxy-cis-vacc-11-enoyl-[acyl-carrier protein] => H2O + trans-3-cis-11-vacceoyl-[acyl-carrier protein]  (cytosol)

47. fatty-acyl-ACP hydrolase, EC 3.1.2.14
   H2O + Decanoyl-ACP => H+ + ACP + Decanoate  (cytosol)

48. fatty-acid--CoA ligase (decanoate), peroxisomal, EC 6.2.1.3
   ATP + CoA + Decanoate => PPi + H+ + AMP + Decanoyl-CoA  (cytosol)

49. fatty-acyl-ACP hydrolase, EC 3.1.2.14
   H2O + Myristoyl-ACP => H+ + ACP + Myristic acid  (cytosol)

50. acyl-coenzyme A ligase, EC 6.2.1.3
   ATP + CoA + Myristic acid => PPi + H+ + AMP + Myristoyl-CoA  (cytosol)

51. fatty-acyl-ACP hydrolase, EC 3.1.2.14
   H2O + Octanoyl-ACP => H+ + ACP + octanoate  (cytosol)

52. octanoyl-CoA ligase, EC 6.2.1.3
   ATP + CoA + octanoate => PPi + H+ + AMP + Octanoyl-CoA  (cytosol)

53. fatty-acid-CoA ligase (decanoate transport via vectoral Co-A coupling), EC 6.2.1.3
   ATP [cytosol] + CoA [cytosol] + H+ [extracellular space] + Decanoate [extracellular space] => PPi [cytosol] + 2 H+ [cytosol] + AMP [cytosol] + Decanoyl-CoA [cytosol]

54. fatty-acid-CoA ligase (dodecanoate transport via vectoral Co-A coupling), EC 6.2.1.3
   ATP [cytosol] + CoA [cytosol] + H+ [extracellular space] + ddca [extracellular space] => PPi [cytosol] + 2 H+ [cytosol] + AMP [cytosol] + Lauroyl-CoA [cytosol]

55. fatty-acid-CoA ligase (tetradecanoate transport via vectoral Co-A coupling), EC 6.2.1.3
   ATP [cytosol] + CoA [cytosol] + H+ [extracellular space] + Myristic acid [extracellular space] => PPi [cytosol] + 2 H+ [cytosol] + AMP [cytosol] + Myristoyl-CoA [cytosol]

56. fatty-acid-CoA ligase (tetradecenoate transport via vectoral Co-A coupling), EC 6.2.1.3
   ATP [cytosol] + CoA [cytosol] + H+ [extracellular space] + tetradecenoate [extracellular space] => PPi [cytosol] + H+ [cytosol] + AMP [cytosol] + Tetradecenoyl-CoA [cytosol]

57. fatty-acid-CoA ligase (hexadecanoate transport via vectoral Co-A coupling), EC 6.2.1.3
   ATP [cytosol] + CoA [cytosol] + H+ [extracellular space] + Palmitate [extracellular space] => PPi [cytosol] + 2 H+ [cytosol] + AMP [cytosol] + Palmitoyl-CoA [cytosol]

58. fatty-acid-CoA ligase (hexadecenoate transport via vectoral Co-A coupling), EC 6.2.1.3
   ATP [cytosol] + CoA [cytosol] + H+ [extracellular space] + hexadecenoate [extracellular space] => PPi [cytosol] + H+ [cytosol] + AMP [cytosol] + Hexadecenoyl-CoA [cytosol]

59. fatty-acid-CoA ligase (octadecanoate transport via vectoral Co-A coupling), EC 6.2.1.3
   ATP [cytosol] + CoA [cytosol] + H+ [extracellular space] + ocdca [extracellular space] => PPi [cytosol] + 2 H+ [cytosol] + AMP [cytosol] + strcoa [cytosol]

60. fatty-acid-CoA ligase (octadecenoate transport via vectoral Co-A coupling), EC 6.2.1.3
   ATP [cytosol] + CoA [cytosol] + H+ [extracellular space] + octadecenoate [extracellular space] => PPi [cytosol] + H+ [cytosol] + AMP [cytosol] + Octadecenoyl-CoA [cytosol]

61. fatty-acid-CoA ligase (hexanoate transport via vectoral Co-A coupling), EC 6.2.1.3
   ATP [cytosol] + CoA [cytosol] + H+ [extracellular space] + Hexanoate [extracellular space] => PPi [cytosol] + 2 H+ [cytosol] + AMP [cytosol] + Hexanoyl-CoA [cytosol]

62. fatty-acid-CoA ligase (octanoate transport via vectoral Co-A coupling), EC 6.2.1.3
   ATP [cytosol] + CoA [cytosol] + H+ [extracellular space] + octanoate [extracellular space] => PPi [cytosol] + 2 H+ [cytosol] + AMP [cytosol] + Octanoyl-CoA [cytosol]

63. fatty-acid--CoA ligase (octadecynoate), EC 6.2.1.3
   ATP + CoA + octadecynoate => PPi + AMP + Octadecynoyl-CoA  (cytosol)

64. fatty-acyl-ACP hydrolase, EC 3.1.2.14
   H2O + Octadecanoyl-ACP => H+ + ACP + ocdca  (cytosol)

65. acyl-coenzyme A ligase, EC 6.2.1.3
   ATP + CoA + ocdca => PPi + H+ + AMP + strcoa  (cytosol)

66. fatty-acid--CoA ligase (Iso-C16:1), EC 6.2.1.3
   ATP + CoA + Fatty acid (Iso-C16:1) <=> PPi + H+ + AMP + Iso-C16:1 CoA  (cytosol)

67. fatty-acid--CoA ligase (anteiso-C17:1), EC 6.2.1.3
   ATP + CoA + Fatty acid (Anteiso-C17:1) <=> PPi + H+ + AMP + Anteiso-C17:1 CoA  (cytosol)

68. fatty-acid--CoA ligase (Iso-C17:1), EC 6.2.1.3
   ATP + CoA + Fatty acid (Iso-C17:1) <=> PPi + H+ + AMP + Iso-C17:1 CoA  (cytosol)

69. fatty-acid--CoA ligase (Iso-C14:0), EC 6.2.1.3
   ATP + CoA + fa1 => PPi + AMP + Iso-C14:0 CoA  (cytosol)

70. fatty-acid--CoA ligase (anteiso-C15:0), EC 6.2.1.3
   ATP + CoA + fa4 => PPi + AMP + Anteiso-C15:0 CoA  (cytosol)

71. fatty-acid--CoA ligase (Iso-C15:0), EC 6.2.1.3
   ATP + CoA + fa3 => PPi + AMP + Iso-C15:0 CoA  (cytosol)

72. fatty-acid--CoA ligase (Iso-C16:0), EC 6.2.1.3
   ATP + CoA + fa6 => PPi + AMP + Iso-C16:0 CoA  (cytosol)

73. fatty-acid--CoA ligase (Iso-C17:0), EC 6.2.1.3
   ATP + CoA + fa11 => PPi + AMP + Iso-C17:0 CoA  (cytosol)

74. acyl coa transferase (c18:1(c9)), EC 6.2.1.3
   ATP + CoA + Oleate => PPi + H+ + AMP + cis-octadec-9-enoyl-coa  (cytosol)

75. b-ketoacyl synthetase (Iso-C14:0), EC 2.3.1.179, 2.3.1.41
   12 H+ + 8 NADPH + 4 Malonyl-acyl-carrierprotein- + Iso-C6:0 ACP => 4 H2O + 4 CO2 + 8 NADP + 4 ACP + Iso-C14:0 ACP  (cytosol)
   Genes: NC_019729_1_2585657_2584425

76. b-ketoacyl synthetase (Iso-C15:0), EC 2.3.1.179, 2.3.1.41
   12 H+ + 8 NADPH + 4 Malonyl-acyl-carrierprotein- + Iso-C7:0 ACP => 4 H2O + 4 CO2 + 8 NADP + 4 ACP + iso-C15:0 ACP  (cytosol)
   Genes: NC_019729_1_2585657_2584425

77. b-ketoacyl synthetase (C15:0), EC 2.3.1.179, 2.3.1.41
   15 H+ + 10 NADPH + 5 Malonyl-acyl-carrierprotein- + Fatty Acid (n-C5:0 ACP) => 5 H2O + 5 CO2 + 10 NADP + 5 ACP + pentadecanoyl-ACP (n-C15:0ACP)  (cytosol)
   Genes: NC_019729_1_2585657_2584425

78. b-ketoacyl synthetase (Iso-C16:0), EC 2.3.1.179, 2.3.1.41
   15 H+ + 10 NADPH + 5 Malonyl-acyl-carrierprotein- + Iso-C6:0 ACP => 5 H2O + 5 CO2 + 10 NADP + 5 ACP + Iso-C16:0 ACP  (cytosol)
   Genes: NC_019729_1_2585657_2584425

79. b-ketoacyl synthetase (C17:0), EC 2.3.1.179, 2.3.1.41
   18 H+ + 12 NADPH + 6 Malonyl-acyl-carrierprotein- + Fatty Acid (n-C5:0 ACP) => 6 H2O + 6 CO2 + 12 NADP + 6 ACP + heptadecanoyl-ACP (n-C17:0ACP)  (cytosol)
   Genes: NC_019729_1_2585657_2584425

80. MALONYL-ACPDECARBOX-RXN, EC 2.3.1.179, 2.3.1.41
   H+ + Malonyl-acyl-carrierprotein- => CO2 + Acetyl-ACP  (cytosol)
   Genes: NC_019729_1_2585657_2584425

81. Acyl-[acyl-carrier-protein]:malonyl-[acyl-carrier-protein] C-acyltransferase (decarboxylating), EC 2.3.1.179, 2.3.1.41
   H+ + Malonyl-acyl-carrierprotein- + Acetyl-ACP => CO2 + Acetoacetyl-ACP + ACP  (cytosol)
   Genes: NC_019729_1_1586408_1585446 or NC_019729_1_2585657_2584425

82. RXN-9548, EC 3.1.2.14
   H2O + Stearoyl-[acyl-carrier protein] => H+ + ACP + ocdca  (cytosol)

Genes: NC_019729_1_5991092_5991823, NC_019729_1_1586408_1585446, NC_019729_1_2585657_2584425, NC_019729_1_3265960_3268197, NC_019729_1_4676274_4674046, NC_019763_1_259536_257080

Subsystem: stearate biosynthesis IV